AGORA2 Streptococcus pneumoniae GA13494: Glutamate metabolism
Organism: Streptococcus pneumoniae GA13494
6 reactions and 5 genes.

reaction | equation | compartment | EC | gene rule | PMID
glutamate racemase | D-Glutamate ⇌ L-glutamate | cytosol | 5.1.1.3 | 760772.3.2196.peg | -
L-Alanine Transaminase | 2-Oxoglutarate + L-alanine ⇌ L-glutamate + Pyruvate | cytosol | 2.6.1.2 | 760772.3.2332.peg | -
Glutamine Synthetase | ATP + L-glutamate + Ammonium → ADP + L-glutamine + H+ + phosphate | cytosol | 6.3.1.2 | 760772.3.505_18.peg | -
L-Glutamate:NADP+ oxidoreductase (transaminating) | 2 L-glutamate + NADP+ ⇌ 2-Oxoglutarate + L-glutamine + H+ + NADPH | cytosol | 1.4.1.13 | SPAR31_RS11925 and unknown gene | -
glutamate dehydrogenase (NADP) | L-glutamate + H2O + NADP+ ⇌ 2-Oxoglutarate + H+ + NADPH + Ammonium | cytosol | 1.4.1.4 | 760772.3.1321_8.peg | -
1-pyrroline-5-carboxylate dehydrogenase | 1-Pyrroline-5-carboxylate + 2 H2O + NAD+ → L-glutamate + H+ + NADH | cytosol | 1.5.1.12 | - | -

Genes: 760772.3.2332.peg, 760772.3.505_18.peg, 760772.3.1321_8.peg, SPAR31_RS11925, 760772.3.2196.peg